One subsystem of Lactobacillus paracasei strain RI-195 (Tjmoutinho/Lactobacillus), a genome-scale metabolic model of Lacticaseibacillus paracasei: 3 reactions and 2 genes.
The model file names no subsystems; reactions are grouped by the subsystem or pathway that their identifiers have in BiGG, VMH, KEGG or MetaCyc, so a group may be only a fragment of its pathway.

1. rxn03366, EC 1.2.1.-
   H2O + NADP + 5-(2'-Formylethyl)-4,6-dihydroxypicolinate <=> NADPH + 2 H+ + 5-(2'-Carboxyethyl)-4,6-dihydroxypicolinate  (cytosol)
   Genes: 1597__SBML_DOTlSBML_DOT__peg_._2785

2. rxn03365, EC 1.2.1.-
   H2O + NAD + 5-(2'-Formylethyl)-4,6-dihydroxypicolinate <=> NADH + 2 H+ + 5-(2'-Carboxyethyl)-4,6-dihydroxypicolinate  (cytosol)
   Genes: 1597__SBML_DOTlSBML_DOT__peg_._2785

3. 2-oxoadipate dehydrogenase complex, EC 1.2.4.2, 1.8.1.4, 2.3.1.61
   NAD + CoA + H+ + 2-Oxoadipate <=> NADH + CO2 + Glutaryl-CoA  (cytosol)
   Genes: 1597__SBML_DOTlSBML_DOT__peg_._934

Genes: 1597__SBML_DOTlSBML_DOT__peg_._2785, 1597__SBML_DOTlSBML_DOT__peg_._934

Subsystem: Tryptophan metabolism